Path2Models BMID000000142424: genome-scale metabolic model of Nitrososphaera gargensis (strain Ga9.2)
Generated automatically from KEGG and MetaCyc with the SuBliMinaL Toolbox for the Path2Models project (PMID 24180668). The file also holds 664 placeholder transport steps without genes, one for each metabolite, which are not listed.

The model has 548 reactions, 1270 metabolites and 350 genes. Metabolites by compartment: intracellular 619, extracellular 618, biomass 33.
The model assigns no subsystems; reactions are grouped by the KEGG pathway of their KEGG reaction, so a group may be only a fragment of its pathway. Arrows are two-way because the pipeline did not curate directions.

Subsystems (reactions, genes):
- Purine metabolism: 52, 56
- Pyrimidine metabolism: 37, 38
- Porphyrin and chlorophyll metabolism: 34, 28
- Alanine, aspartate and glutamate metabolism: 29, 24
- Glycolysis / Gluconeogenesis: 26, 22
- Phenylalanine, tyrosine and tryptophan biosynthesis: 26, 16
- Arginine and proline metabolism: 25, 18
- Citrate cycle (TCA cycle): 24, 17
- Pyruvate metabolism: 24, 22
- Valine, leucine and isoleucine biosynthesis: 24, 13
- Carbon fixation pathways in prokaryotes: 23, 28
- Aminoacyl-tRNA biosynthesis: 23, 26
- Cysteine and methionine metabolism: 20, 17
- Methane metabolism: 19, 17
- Carbon fixation in photosynthetic organisms: 18, 14
- Glycine, serine and threonine metabolism: 18, 19
- Butanoate metabolism: 15, 15
- Valine, leucine and isoleucine degradation: 14, 11
- Reactions with no subsystem: 14, 20
- Glyoxylate and dicarboxylate metabolism: 14, 14
- One carbon pool by folate: 14, 10
- Pentose phosphate pathway: 13, 11
- Amino sugar and nucleotide sugar metabolism: 13, 9
- Pantothenate and CoA biosynthesis: 13, 12
- Nitrogen metabolism: 13, 13
- Nicotinate and nicotinamide metabolism: 13, 9
- Fructose and mannose metabolism: 11, 8
- Terpenoid backbone biosynthesis: 11, 9
- Ubiquinone and other terpenoid-quinone biosynthesis: 11, 9
- Lysine biosynthesis: 11, 11
- Propanoate metabolism: 10, 11
- Sulfur metabolism: 10, 5
- Fatty acid biosynthesis: 9, 2
- Riboflavin metabolism: 9, 7
- Histidine metabolism: 8, 8
- Selenocompound metabolism: 7, 6
- Biotin metabolism: 7, 5
- Folate biosynthesis: 7, 4
- Tyrosine metabolism: 6, 6
- Phenylalanine metabolism: 6, 4
- Thiamine metabolism: 6, 5
- Inositol phosphate metabolism: 5, 4
- Tryptophan metabolism: 5, 4
- C5-Branched dibasic acid metabolism: 5, 9
- Dioxin degradation: 5, 4
- Galactose metabolism: 4, 5
- Glutathione metabolism: 4, 4
- Fatty acid degradation: 4, 6
- Benzoate degradation: 4, 7
- D-Glutamine and D-glutamate metabolism: 4, 4
- Chloroalkane and chloroalkene degradation: 4, 5
- Aminobenzoate degradation: 4, 4
- beta-Alanine metabolism: 3, 2
- Cyanoamino acid metabolism: 3, 4
- Glucosinolate biosynthesis: 3, 2
- Streptomycin biosynthesis: 3, 5
- Biosynthesis of unsaturated fatty acids: 2, 1
- Synthesis and degradation of ketone bodies: 2, 3
- Lysine degradation: 2, 3
- Taurine and hypotaurine metabolism: 2, 3
- Novobiocin biosynthesis: 2, 3
- Isoquinoline alkaloid biosynthesis: 2, 2
- Tropane, piperidine and pyridine alkaloid biosynthesis: 2, 2
- Xylene degradation: 2, 4
- Naphthalene degradation: 2, 3
- Vitamin B6 metabolism: 2, 4
- N-Glycan biosynthesis: 2, 2
- Retinol metabolism: 2, 3
- Starch and sucrose metabolism: 1, 2
- Fatty acid elongation: 1, 2
- Atrazine degradation: 1, 3
- Chlorocyclohexane and chlorobenzene degradation: 1, 2
- Benzoxazinoid biosynthesis: 1, 1
- Tetracycline biosynthesis: 1, 1
- Aflatoxin biosynthesis: 1, 1
- Toluene degradation: 1, 2
- Glycerophospholipid metabolism: 1, 1
- Ethylbenzene degradation: 1, 2
- Biosynthesis of ansamycins: 1, 2

Biomass reaction BIOMASS_REACTION: glycine + L-tyrosine zwitterion + L-aspartate(1-) + L-lysinium(1+) + L-threonine zwitterion + L-isoleucine zwitterion + L-leucine zwitterion + L-valine zwitterion + L-argininium(1+) + L-asparagine zwitterion + glutamate(1-) + L-glutamine zwitterion + L-proline + L-histidine zwitterion + L-alanine zwitterion + L-serine + L-cysteine zwitterion + L-methionine zwitterion + L-phenylalanine + L-tryptophan zwitterion + AMP + GMP(3-) + CMP + UMP(2-) + dAMP + dGMP(2-) + dCMP(2-) + dTMP + glycogen + ATP => ADP + phosphate + biomass